Cardiolipin Biosynthesis CL(i-15:0/i-19:0/24:0/25:0) (SMP0526134)

Organism: Mus musculus
Category: Metabolite Pathway / Metabolic

Description
Cardiolipin (CL) is an important component of the inner mitochondrial membrane where it constitutes about 20% of the total lipid composition. It is essential for the optimal function of numerous enzymes that are involved in mitochondrial energy metabolism (Wikipedia). Cardiolipin biosynthesis occurs mainly in the mitochondria, but there also exists an alternative synthesis route for CDP-diacylglycerol that takes place in the endoplasmic reticulum. This second route may supplement this pathway. All membrane-localized enzymes are coloured dark green in the image. First, dihydroxyacetone phosphate (or glycerone phosphate) from glycolysis is used by the cytosolic enzyme glycerol-3-phosphate dehydrogenase [NAD(+)] to synthesize sn-glycerol 3-phosphate. Second, the mitochondrial outer membrane enzyme glycerol-3-phosphate acyltransferase esterifies an acyl-group to the sn-1 position of sn-glycerol 3-phosphate to form 1-acyl-sn-glycerol 3-phosphate (lysophosphatidic acid or LPA). Third, the enzyme 1-acyl-sn-glycerol-3-phosphate acyltransferase converts LPA into phosphatidic acid (PA or 1,2-diacyl-sn-glycerol 3-phosphate) by esterifying an acyl-group to the sn-2 position of the glycerol backbone. PA is then transferred to the inner mitochondrial membrane to continue cardiolipin synthesis. Fourth, magnesium-dependent phosphatidate cytidylyltransferase catalyzes the conversion of PA into CDP-diacylglycerol. Fifth, CDP-diacylglycerol--glycerol-3-phosphate 3-phosphatidyltransferase synthesizes phosphatidylglycerophosphate (PGP). Sixth, phosphatidylglycerophosphatase and protein-tyrosine phosphatase dephosphorylates PGP to form phosphatidylglycerol (PG). Last, cardiolipin synthase catalyzes the synthesis of cardiolipin by transferring a phosphatidyl group from a second CDP-diacylglycerol to PG. It requires a divalent metal cation cofactor.

References
PMID 3027100, PMID 3755721, PMID 3015943, PMID 1721057, PMID 16682971, PMID 16141072